One subsystem of Path2Models BMID000000141891, a genome-scale metabolic model of Rhizobium leguminosarum bv. trifolii (strain WSM1325): 14 reactions and 26 genes.
The model assigns no subsystems; reactions are grouped by the KEGG pathway of their KEGG reaction, so a group may be only a fragment of its pathway. Arrows are two-way because the pipeline did not curate directions.

1. D-glyceraldehyde-3-phosphate aldose-ketose-isomerase, EC 5.3.1.1
   glycerone phosphate ⇌ D-glyceraldehyde 3-phosphate  (intracellular)
   Genes: Rleg_2031 or Rleg_5328 or MetaCyc_GHX2_5389_MONOMER or MetaCyc_GHX2_2059_MONOMER
   KEGG R01015

2. 1D-myo-Inositol 4-phosphate phosphohydrolase, EC 3.1.3.25
   H2O + 1D-myo-inositol 4-phosphate(2-) ⇌ myo-inositol + phosphate  (intracellular)
   Genes: Rleg_0530 or Rleg_3553 or Rleg_6070 or Rleg_6136 or Rleg_6169
   KEGG R01186

3. 1D-myo-Inositol 3-phosphate phosphohydrolase, EC 3.1.3.25
   H2O + 1D-myo-inositol 3-phosphate(2-) ⇌ myo-inositol + phosphate  (intracellular)
   Genes: Rleg_0530 or Rleg_3553 or Rleg_6070 or Rleg_6136 or Rleg_6169 or MetaCyc_GHX2_6792_MONOMER or MetaCyc_GHX2_6858_MONOMER or MetaCyc_GHX2_537_MONOMER or MetaCyc_GHX2_2181_MONOMER or MetaCyc_GHX2_2182_MONOMER or MetaCyc_GHX2_3594_MONOMER
   KEGG R01187

4. myo-Inositol:NAD+ 2-oxidoreductase, EC 1.1.1.18
   H(+) + NADH(2-) + 2,4,6/3,5-pentahydroxycyclohexanone ⇌ myo-inositol + NAD(+)  (intracellular)
   Genes: Rleg_3183 or Rleg_5295
   KEGG R01183

5. 1D-myo-Inositol 1-phosphate phosphohydrolase, EC 3.1.3.25
   H2O + 1D-myo-inositol 1-phosphate(2-) ⇌ myo-inositol + phosphate  (intracellular)
   Genes: Rleg_0530 or Rleg_3553 or Rleg_6070 or Rleg_6136 or Rleg_6169 or MetaCyc_GHX2_6792_MONOMER or MetaCyc_GHX2_6858_MONOMER or MetaCyc_GHX2_537_MONOMER or MetaCyc_GHX2_2181_MONOMER or MetaCyc_GHX2_2182_MONOMER or MetaCyc_GHX2_3594_MONOMER or MetaCyc_GHX2_6891_MONOMER
   KEGG R01185

6. 3-Oxopropanoate:NAD+ oxidoreductase (decarboxylating, CoA-acetylating), EC 1.2.1.-, 1.2.1.18, 1.2.1.27
   CoA + 3-oxopropanoate + NAD(+) ⇌ NADH(2-) + CO(2) + acetyl-CoA(4-)  (intracellular)
   Genes: Rleg_0419 or MetaCyc_GHX2_425_MONOMER
   KEGG R00705

7. 3-Oxopropanoate:NADP+ oxidoreductase (decarboxylating, CoA-acetylating), EC 1.2.1.-, 1.2.1.18
   CO(2) + acetyl-CoA(4-) + NADPH ⇌ CoA + 3-oxopropanoate + NADP(+)  (intracellular)
   Genes: Rleg_0419
   KEGG R00706

8. D-chiro-inositol:NAD+ oxidoreductase, EC 1.1.1.18, 1.1.1.n6
   H(+) + NADH(2-) + 2D-2,3,5/4,6-pentahydroxycyclohexanone ⇌ 1D-chiro-inositol + NAD(+)  (intracellular)
   Genes: Rleg_3183 or Rleg_5295
   KEGG R09951

9. 2,4,6/3,5-Pentahydroxycyclohexanone hydro-lyase, EC 4.2.1.44
   H(+) + 3D-3,5/4-trihydroxycyclohexane-1,2-dione + H2O ⇌ 2,4,6/3,5-pentahydroxycyclohexanone  (intracellular)
   Genes: Rleg_1048 or Rleg_1133
   KEGG R02782

10. R09952, EC 5.3.99.-, 5.3.99.n1
   2,4,6/3,5-pentahydroxycyclohexanone ⇌ 2D-2,3,5/4,6-pentahydroxycyclohexanone  (intracellular)
   Genes: Rleg_7181
   KEGG R09952

11. 3D-(3,5/4)-Trihydroxycyclohexane-1,2-dione acylhydrolase (decyclizing), EC 3.7.1.-, 3.7.1.n2
   H(+) + 3D-3,5/4-trihydroxycyclohexane-1,2-dione + H2O ⇌ H(+) + 5-deoxy-D-glucuronate  (intracellular)
   Genes: Rleg_1134
   KEGG R08603

12. 5-Deoxy-glucuranate isomerase, EC 5.3.1.-, 5.3.1.n1
   5-dehydro-2-deoxy-D-gluconate ⇌ 5-deoxy-D-glucuronate  (intracellular)
   Genes: Rleg_1132
   KEGG R08503

13. ATP:5-dehydro-2-deoxy-D-gluconate 6-phosphotransferase, EC 2.7.1.92
   H(+) + 6-phosphonato-5-dehydro-2-deoxy-D-gluconate(3-) + ADP ⇌ 5-dehydro-2-deoxy-D-gluconate + ATP  (intracellular)
   Genes: Rleg_1135
   KEGG R05661

14. 1D-myo-inositol-3-phosphate lyase (isomerizing), EC 5.5.1.4
   beta-D-glucose 6-phosphate(2-) ⇌ 1D-myo-inositol 3-phosphate(2-)  (intracellular)
   KEGG R07324

Subsystem: Inositol phosphate metabolism